1-Acyl-sn-glycero-3-phosphoethanolamine (N-C14:0) metabolism (SMP0681019)

Organism: Acinetobacter calcoaceticus
Category: Metabolite Pathway / Metabolic
Propagated by homology from SMP0653278

Description
The metabolism of 1-Acyl-sn-glycero-3-phosphoethanolamine compounds represents a tightly coordinated sequence of biosynthetic and degradative processes that connect lipid metabolism with central carbon pathways such as glycolysis. The pathway typically begins with the formation of glycerol 3-phosphate, generated through the NADPH-dependent reduction of dihydroxyacetone phosphate (DHAP) by glycerol-3-phosphate dehydrogenase, linking the lipid pathway to glycolytic intermediates. This glycerol 3-phosphate then serves as a foundational scaffold for phospholipid biosynthesis. In the first acylation step, glycerol-3-phosphate acyltransferase transfers an acyl group from a corresponding acyl-CoA (such as lauroyl-, myristoyl-, or palmitoyl-CoA) to the sn-1 position, producing a lysophosphatidic acid (LysoPA) species. A second acyl chain, typically unsaturated, is added at the sn-2 position by 1-acylglycerol-3-phosphate O-acyltransferase, forming a fully acylated phosphatidic acid (PA). This PA is then activated by CDP-diglyceride synthetase using cytidine triphosphate (CTP) to yield CDP-diacylglycerol (CDP-DG), a key intermediate in the biosynthesis of phospholipids. Through the action of phosphatidylserine synthase, L-serine is incorporated to form phosphatidylserine (PS), which is subsequently decarboxylated by phosphatidylserine decarboxylase to produce phosphatidylethanolamine (PE). This PE can then undergo N-acylation of its ethanolamine headgroup, catalyzed by phospholipase A1, which transfers an additional acyl group (often saturated) from an acyl-CoA to form 1-Acyl-sn-glycero-3-phosphoethanolamine (N-acyl-PE). At this point, the N-acyl-PE molecule may function as a membrane-associated signaling or structural lipid. However, it can also be routed back into central metabolism. Glycerophosphoryl diester phosphodiesterase hydrolyzes the compound to yield 1-acyl-sn-glycerol 3-phosphate, ethanolamine, and a proton. The liberated ethanolamine is further catabolized by ethanolamine ammonia-lyase, which converts it into acetaldehyde and ammonia. Acetaldehyde is then oxidized by acetaldehyde dehydrogenase in the presence of NAD⁺ and Coenzyme A to form acetyl-CoA, a core metabolic intermediate that feeds directly into the TCA cycle or glycolysis via the acetyl-CoA.